YT_bin_39_pep (JianfengLiu1/Biohydrogen_GEMs_iMeta): Anaplerotic Reactions
Organism: an organism or community that the file does not name
3 reactions and 2 genes.
The model file names no subsystems; reactions are grouped by the subsystem or pathway that their identifiers have in BiGG, VMH, KEGG or MetaCyc, so a group may be only a fragment of its pathway.

- H2O + Diphosphate => H+ + 2 Phosphate in the cytosol. Inorganic diphosphatase (EC 3.6.1.1), encoded by YT_bin_39_GM002105 or YT_bin_39_GM002130. Rhea 24576, 24577; KEGG R00004; MetaNetX MNXR100808.
- H2O + Inorganic triphosphate => H+ + Phosphate + Diphosphate in the cytosol. Inorganic triphosphatase (EC 3.6.1.25), encoded by YT_bin_39_GM002105 or YT_bin_39_GM002130. Rhea 14157, 14158; KEGG R00138; MetaNetX MNXR103069.
- CO2 + H2O + Phosphoenolpyruvate => H+ + Oxaloacetate + Phosphate in the cytosol. Phosphoenolpyruvate carboxylase (EC 4.1.1.31), no gene assigned. Rhea http://identifiers.org/rhea/23072,http://identifiers.org/rhea/23073,http://identifiers.org/rhea/23074,http://identifiers.org/rhea/23075.